One carbon pool by folate in Salmonella bongori (strain ATCC 43975 / DSM 13772 / NCTC 12419)
Subsystem of Path2Models BMID000000140989, a genome-scale metabolic model of Salmonella bongori (strain ATCC 43975 / DSM 13772 / NCTC 12419). It holds 27 reactions and 25 genes.
The model assigns no subsystems; reactions are grouped by the KEGG pathway of their KEGG reaction, so a group may be only a fragment of its pathway. Arrows are two-way because the pipeline did not curate directions.

1. 5,10-Methylenetetrahydrofolate:dUMP C-methyltransferase (MNXR5095_i), EC 2.1.1.45
   (6R)-5,10-methylenetetrahydrofolate + dUMP <-> dTMP + dihydrofolate(2-)  (intracellular)
   Genes: thyA or MetaCyc_GJAH_2619_MONOMER

2. 5,6,7,8-tetrahydrofolate:NAD+ oxidoreductase (MNXR14705_i), EC 1.5.1.3
   H(+) + NADH(2-) + dihydrofolate(2-) <-> (6S)-5,6,7,8-tetrahydrofolate + NAD(+)  (intracellular)
   Genes: folA

3. dihydrofolate:NAD+ oxidoreductase (MNXR14999_i), EC 1.5.1.3
   H(+) + NADH(2-) + folate <-> dihydrofolate(2-) + NAD(+)  (intracellular)
   Genes: folA

4. 5,6,7,8-tetrahydrofolate:NADP+ oxidoreductase (MNXR1561_i), EC 1.5.1.3
   H(+) + dihydrofolate(2-) + NADPH <-> NADP(+) + (6S)-5,6,7,8-tetrahydrofolate  (intracellular)
   Genes: folA or MetaCyc_GJAH_75_MONOMER

5. dihydrofolate:NADP+ oxidoreductase (MNXR2269_i), EC 1.5.1.3
   H(+) + NADPH + folate <-> dihydrofolate(2-) + NADP(+)  (intracellular)
   Genes: folA

6. 5-methyltetrahydrofolate:NADP+ oxidoreductase (MNXR3645_i), EC 1.5.1.20, 1.7.99.5
   H(+) + (6R)-5,10-methylenetetrahydrofolate + NADPH <-> 5-methyltetrahydrofolate(2-) + NADP(+)  (intracellular)
   Genes: metF

7. 5-Methyltetrahydrofolate:L-homocysteine S-methyltransferase (MNXR3495_i), EC 2.1.1.13, 2.1.1.14
   L-methionine zwitterion + (6S)-5,6,7,8-tetrahydrofolate <-> homocysteine zwitterion + 5-methyltetrahydrofolate(2-)  (intracellular)
   Genes: metH or mmuM or metE or MetaCyc_GJAH_3705_MONOMER

8. 5-methyltetrahydrofolate:NAD+ oxidoreductase (MNXR3644_i), EC 1.5.1.20
   H(+) + NADH(2-) + (6R)-5,10-methylenetetrahydrofolate <-> 5-methyltetrahydrofolate(2-) + NAD(+)  (intracellular)
   Genes: metF or MetaCyc_GJAH_3639_MONOMER

9. 5-methyltetrahydrofolate:ferredoxin oxidoreductase (MNXR8683_i), EC 1.5.7.1
   2 H(+) + 2 reduced ferredoxin + (6R)-5,10-methylenetetrahydrofolate <-> 2 oxidized ferredoxin + 5-methyltetrahydrofolate(2-)  (intracellular)
   Genes: metF or MetaCyc_GJAH_3639_MONOMER

10. Trimethylsulfonium:tetrahydrofolate N-methyltransferase (MNXR15078_i), EC 2.1.1.19
   H(+) + 5-methyltetrahydrofolate(2-) + dimethyl sulfide <-> trimethylsulfonium + (6S)-5,6,7,8-tetrahydrofolate  (intracellular)

11. 10-Formyltetrahydrofolate:5'-phosphoribosylglycinamide formyltransferase (MNXR2551_i), EC 2.1.2.2
   H(+) + N(2)-formyl-N(1)-(5-phospho-D-ribosyl)glycinamide(2-) + (6S)-5,6,7,8-tetrahydrofolate <-> 10-formyltetrahydrofolate(2-) + N(1)-(5-phospho-D-ribosyl)glycinamide(1-)  (intracellular)
   Genes: purT or purN or purH or MetaCyc_GJAH_2291_MONOMER

12. 10-Formyltetrahydrofolate:5'-phosphoribosyl-5-amino-4-imidazolecarboxamide formyltransferase (MNXR588_i), EC 2.1.2.3
   10-formyltetrahydrofolate(2-) + 5-amino-1-(5-phospho-D-ribosyl)imidazole-4-carboxamide(2-) <-> 5-formamido-1-(5-phospho-D-ribosyl)imidazole-4-carboxamide(2-) + (6S)-5,6,7,8-tetrahydrofolate  (intracellular)
   Genes: purH or purT or purN or MetaCyc_GJAH_3694_MONOMER

13. 5,10-Methylenetetrahydrofolate:glycine hydroxymethyltransferase (MNXR2619_i), EC 2.1.2.1
   (6R)-5,10-methylenetetrahydrofolate + H2O + glycine <-> L-serine + (6S)-5,6,7,8-tetrahydrofolate  (intracellular)
   Genes: glyA or gcvT or MetaCyc_GJAH_2340_MONOMER

14. S-aminomethyldihydrolipoylprotein:(6S)-tetrahydrofolate aminomethyltransferase (ammonia-forming) (MNXR55550_i), EC 2.1.2.10
   NH4(+) + dihydrolipoylprotein + (6R)-5,10-methylenetetrahydrofolate <-> (6S)-5,6,7,8-tetrahydrofolate + S(8)-aminomethyldihydrolipoylprotein  (intracellular)
   Genes: gcvT or glyA

15. 10-Formyltetrahydrofolate amidohydrolase (MNXR2317_i), EC 3.5.1.10
   H2O + 10-formyltetrahydrofolate(2-) <-> H(+) + formate + (6S)-5,6,7,8-tetrahydrofolate  (intracellular)
   Genes: purU or MetaCyc_GJAH_1626_MONOMER

16. Formate:tetrahydrofolate ligase (ADP-forming) (MNXR2319_i), EC 3.5.4.9, 6.3.4.3
   ATP + formate + (6S)-5,6,7,8-tetrahydrofolate <-> 10-formyltetrahydrofolate(2-) + ADP + phosphate  (intracellular)
   Genes: purT or purN or purH

17. 5,10-Methenyltetrahydrofolate 5-hydrolase (decyclizing) (MNXR3641_i), EC 3.5.4.9, 6.3.4.3
   H2O + (6R)-5,10-methenyltetrahydrofolate <-> H(+) + 10-formyltetrahydrofolate(2-)  (intracellular)
   Genes: folD or MetaCyc_GJAH_465_MONOMER

18. 10-Formyltetrahydrofolate:L-methionyl-tRNA N-formyltransferase (MNXR55425_i), EC 2.1.2.9
   (6S)-5,6,7,8-tetrahydrofolate + N-formylmethionyl-tRNA(fMet) <-> 10-formyltetrahydrofolate(2-) + Met-tRNA(Met)  (intracellular)
   Genes: fmt

19. R04326 (MNXR15637_i), EC 2.1.2.2
   H2O + N(1)-(5-phospho-D-ribosyl)glycinamide(1-) + (6R)-5,10-methenyltetrahydrofolate <-> 2 H(+) + N(2)-formyl-N(1)-(5-phospho-D-ribosyl)glycinamide(2-) + (6S)-5,6,7,8-tetrahydrofolate  (intracellular)
   Genes: purT or purN

20. 5,6,7,8-tetrahydrofolate:NAD+ oxidoreductase (MNXR14706_i), EC 1.5.1.3
   2 H(+) + 2 NADH(2-) + folate <-> (6S)-5,6,7,8-tetrahydrofolate + 2 NAD(+)  (intracellular)
   Genes: folA

21. 5,10-methylenetetrahydrofolate:NAD+ oxidoreductase (MNXR3643_i), EC 1.5.1.15, 1.5.1.5
   (6R)-5,10-methylenetetrahydrofolate + NAD(+) <-> NADH(2-) + (6R)-5,10-methenyltetrahydrofolate  (intracellular)
   Genes: folD or MetaCyc_GJAH_465_MONOMER

22. 5,10-methylenetetrahydrofolate:NADP+ oxidoreductase (MNXR3642_i), EC 1.5.1.5
   (6R)-5,10-methylenetetrahydrofolate + NADP(+) <-> (6R)-5,10-methenyltetrahydrofolate + NADPH  (intracellular)
   Genes: folD or MetaCyc_GJAH_465_MONOMER

23. 5-Formyltetrahydrofolate cyclo-ligase (ADP-forming) (MNXR55443_i), EC 6.3.3.2
   H(+) + ATP + 5-Formyltetrahydrofolate <-> H(+) + (6R)-5,10-methenyltetrahydrofolate + ADP + phosphate  (intracellular)
   Genes: SBG_RS13685

24. S-Aminomethyldihydrolipoylprotein:(6S)-tetrahydrofolate aminomethyltransferase (ammonia-forming) (MNXR55428_i), EC 2.1.2.10
   H2O + (6R)-5,10-methenyltetrahydrofolate <-> H(+) + 5-Formyltetrahydrofolate  (intracellular)
   Genes: gcvT

25. 5,6,7,8-tetrahydrofolate:NADP+ oxidoreductase (MNXR14707_i), EC 1.5.1.3
   2 H(+) + 2 NADPH + folate <-> 2 NADP(+) + (6S)-5,6,7,8-tetrahydrofolate  (intracellular)
   Genes: folA

26. 5-Formiminotetrahydrofolate:L-glutamate N-formiminotransferase (MNXR32839_i), EC 2.1.2.5, 4.3.1.4
   L-glutamate + 5-formimidoyltetrahydrofolate(2-) <-> N-formimidoyl-L-glutamate(1-) + (6S)-5,6,7,8-tetrahydrofolate  (intracellular)
   Genes: hutG

27. 5,10-Methylenetetrahydrofolate:D-alanine 2-hydroxymethyltransferase (MNXR14750_i), EC 2.1.2.7
   D-alanine zwitterion + (6R)-5,10-methylenetetrahydrofolate + H2O <-> 2-methylserine zwitterion + (6S)-5,6,7,8-tetrahydrofolate  (intracellular)
   Genes: glyA or gcvT